oleate beta-oxidation (thioesterase-dependent, yeast) in Isoalcanivorax pacificus
Subsystem of Alcanivorax-pacificus (paromita98/RECONSTRUCTION-OF-GENOME-SCALE-METABOLIC-MODEL), a genome-scale metabolic model of Isoalcanivorax pacificus. It holds 5 reactions and 2 genes.

- (3Z)-Dodecenoyl-CoA ⇌ H+ + (2E)-Dodecenoyl-CoA in the cytosol. 3-cis-Dodecenoyl-CoA delta3-cis-delta2-trans-isomerase (EC 5.3.3.8), encoded by NZ_CP004387_1_2463094_2461097 or NZ_CP004387_1_2848754_2850901.
- cis,cis-3,6-Dodecadienoyl-CoA ⇌ trans,cis-Lauro-2,6-dienoyl-CoA in the cytosol. cis,cis-3,6-Dodecadienoyl-CoA delta3-cis-delta2-trans-isomerase (EC 5.3.3.8), encoded by NZ_CP004387_1_2463094_2461097 or NZ_CP004387_1_2848754_2850901.
- Hexadecenoyl-CoA → H+ + (2E)-Hexadecenoyl-CoA in the cytosol. hexadecenoyl-coa cis-trans isomerization (EC 5.3.3.8), encoded by NZ_CP004387_1_2463094_2461097 or NZ_CP004387_1_2848754_2850901.
- Octadecenoyl-CoA → (2E)-Octadecenoyl-CoA in the cytosol. Octadecenoyl-coa cis-trans isomerization (EC 5.3.3.8), encoded by NZ_CP004387_1_2463094_2461097 or NZ_CP004387_1_2848754_2850901.
- Tetradecenoyl-CoA → H+ + (2E)-Tetradecenoyl-CoA in the cytosol. tetradecenoyl-coa cis-trans isomerization (EC 5.3.3.8), encoded by NZ_CP004387_1_2463094_2461097 or NZ_CP004387_1_2848754_2850901.

Genes: NZ_CP004387_1_2463094_2461097, NZ_CP004387_1_2848754_2850901